KBase model GCF_000300455.3: Citrate cycle (TCA cycle)
Organism: Kosakonia sacchari SP1
11 reactions and 11 genes.
The model file names no subsystems; reactions are grouped by the subsystem or pathway that their identifiers have in BiGG, VMH, KEGG or MetaCyc, so a group may be only a fragment of its pathway.

- NAD + L-Malate <=> NADH + Oxaloacetate + H+ in the cytosol. (S)-malate:NAD+ oxidoreductase (EC 1.1.1.299, 1.1.1.37), encoded by mdh.
- H2O + Acetyl-CoA + Oxaloacetate => CoA + H+ + Citrate in the cytosol. acetyl-CoA:oxaloacetate C-acetyltransferase (thioester-hydrolysing) (EC 2.3.3.1, 2.3.3.16, 2.3.3.3), encoded by C813_RS39100.
- Citrate <=> H2O + cis-Aconitate in the cytosol. citrate hydro-lyase (cis-aconitate-forming) (EC 4.2.1.3, 4.2.1.4), encoded by acnB or acnA.
- Isocitrate <=> H2O + cis-Aconitate in the cytosol. isocitrate hydro-lyase (cis-aconitate-forming) (EC 4.2.1.3), encoded by acnB or acnA.
- ATP + CoA + Succinate <=> ADP + Phosphate + Succinyl-CoA in the cytosol. Succinate:CoA ligase (ADP-forming) (EC 6.2.1.5), encoded by sucD and sucC.
- Succinyl-CoA + Dihydrolipoamide <=> CoA + S-Succinyldihydrolipoamide in the cytosol. succinyl-CoA:enzyme N6-(dihydrolipoyl)lysine S-succinyltransferase (EC 2.3.1.61), encoded by odhB.
- Lipoamide + 3-Carboxy-1-hydroxypropyl-ThPP <=> TPP + S-Succinyldihydrolipoamide in the cytosol. 3-Carboxy-1-hydroxypropyl-ThPP:lipoamde (EC 1.2.4.2), encoded by sucA.
- 2-Oxoglutarate + TPP + H+ => CO2 + 3-Carboxy-1-hydroxypropyl-ThPP in the cytosol. 2-Oxoglutarate:Thiamin diphosphate 2-oxidoreductase(decarboxylating (EC 1.2.4.2), encoded by sucA.
- L-Malate <=> H2O + Fumarate in the cytosol. (S)-malate hydro-lyase (fumarate-forming) (EC 4.2.1.2), encoded by (fumA and fumA) or fumC.
- NADP + Isocitrate <=> NADPH + H+ + Oxalosuccinate in the cytosol. Isocitrate:NADP+ oxidoreductase (decarboxylating) (EC 1.1.1.42), encoded by icd.
- H+ + Oxalosuccinate => CO2 + 2-Oxoglutarate in the cytosol. oxalosuccinate carboxy-lyase (2-oxoglutarate-forming) (EC 1.1.1.42, 4.1.1.-), encoded by icd.